Organism: Pseudomonas aeruginosa
Category: Metabolic
Propagated by homology from PW001788

## Summary
Phospholipids are membrane components in P. aeruginosa. All phospholipids contain sn-glycerol-3-phosphate esterified with fatty acids at the sn-1 and sn-2 positions. The reaction starts from a glycerone phosphate (dihydroxyacetone phosphate) produced in glycolysis. The glycerone phosphate is transformed into an sn-glycerol 3-phosphate (glycerol 3 phosphate) by NADPH-driven glycerol-3-phosphate dehydrogenase. sn-Glycerol 3-phosphate is transformed to a 1-acyl-sn-glycerol 3-phosphate (lysophosphatidic acid). This can be achieved by an sn-glycerol-3-phosphate acyltransferase that interacts either with a long-chain acyl-CoA or with an acyl-[acp]. The 1-acyl-sn-glycerol 3-phosphate is transformed into a 1,2-diacyl-sn-glycerol 3-phosphate (phosphatidic acid) through a 1-acylglycerol-3-phosphate O-acyltransferase. This compound is then converted into a CPD-diacylglycerol through a CTP phosphatidate cytididyltransferase. CPD-diacylglycerol can be transformed either into an L-1-phosphatidylserine or an L-1-phosphatidylglycerol-phosphate through a phosphatidylserine synthase or a phosphatidylglycerophosphate synthase, respectively. The L-1-phosphatidylserine transforms into L-1-phosphatidylethanolamine through a phosphatidylserine decarboxylase. On the other hand, L-1-phosphatidylglycerol-phosphate gets transformed into an L-1-phosphatidyl-glycerol through a phosphatidylglycerophosphatase. These 2 products combine to produce a cardiolipin and an ethanolamine. The L-1 phosphatidyl-glycerol can also interact with cardiolipin synthase resulting in a glycerol and a cardiolipin.

## Proteins
Cardiolipin synthase A (clsA, B7V5T6); acyl-[acp]; Phosphatidylserine decarboxylase proenzyme (psd, A6VD70); Glycerol-3-phosphate acyltransferase (plsB, B7V2U0)

## Metabolites
(9Z)-Nonadecenoyl-CoA; CDP-DG(19:1(9Z)/14:0); CL(19:1(9Z)/14:0/19:1(9Z)/14:0); Carbon dioxide; Coenzyme A; Cytidine monophosphate; Cytidine triphosphate; Dihydroxyacetone phosphate; Ethanolamine; Glycerol; Glycerol 3-phosphate; Hydrogen Ion; L-Serine; LPA(19:1(9Z)/0:0); NADP; NADPH; PA(19:1(9Z)/14:0); PE(19:1(9Z)/14:0); PG(19:1(9Z)/14:0); PGP(19:1(9Z)/14:0); PS(19:1(9Z)/14:0); Phosphate; Pyrophosphate; Tetradecanoyl-CoA; Water; a holo-[acyl-carrier protein]

## Steps
1. Dihydroxyacetone phosphate + Hydrogen Ion + NADPH => NADP + Glycerol 3-phosphate; catalysed by glycerol-3-phosphate dehydrogenase (aerobic); EC 1.1.1.94
2. acyl-[acp] + Glycerol 3-phosphate => a holo-[acyl-carrier protein] + LPA(19:1(9Z)/0:0); catalysed by Glycerol-3-phosphate acyltransferase (plsB); EC 2.3.1.15
3. LPA(19:1(9Z)/0:0) + acyl-[acp] => a holo-[acyl-carrier protein] + PA(19:1(9Z)/14:0); EC 2.3.1.51
4. Cytidine triphosphate + Hydrogen Ion + PA(19:1(9Z)/14:0) => Pyrophosphate + CDP-DG(19:1(9Z)/14:0)
5. Glycerol 3-phosphate + CDP-DG(19:1(9Z)/14:0) => Cytidine monophosphate + Hydrogen Ion + PGP(19:1(9Z)/14:0); EC 2.7.8.5
6. Water + PGP(19:1(9Z)/14:0) => PG(19:1(9Z)/14:0) + Phosphate; catalysed by phosphatidylglycerophosphatase
7. 2 PG(19:1(9Z)/14:0) => Glycerol + CL(19:1(9Z)/14:0/19:1(9Z)/14:0); catalysed by cardiolipin synthase (clsA); EC 2.7.8.-
8. L-Serine + CDP-DG(19:1(9Z)/14:0) => Cytidine monophosphate + Hydrogen Ion + PS(19:1(9Z)/14:0)
9. Hydrogen Ion + PS(19:1(9Z)/14:0) => Carbon dioxide + PE(19:1(9Z)/14:0); catalysed by Phosphatidylserine decarboxylase proenzyme (psd)
10. PG(19:1(9Z)/14:0) + PE(19:1(9Z)/14:0) => Ethanolamine + CL(19:1(9Z)/14:0/19:1(9Z)/14:0)
11. LPA(19:1(9Z)/0:0) + Tetradecanoyl-CoA => Coenzyme A + PA(19:1(9Z)/14:0)
12. (9Z)-Nonadecenoyl-CoA + Glycerol 3-phosphate => Coenzyme A + LPA(19:1(9Z)/0:0); catalysed by Glycerol-3-phosphate acyltransferase (plsB)

## Linked pathways
Glycolysis and Pyruvate Dehydrogenase (SMP0000807) via Dihydroxyacetone phosphate

Pathway: Phospholipid Biosynthesis CL(19:1(9Z)/14:0/19:1(9Z)/14:0) (SMP0122079, PW123387)